A KEGG organism pathway
Organism: Actinomyces sp. 432 (Prokaryotes > Bacteria > Actinomycetota > Actinomyces)
The steps and any description are KEGG's general ones. This genome's genes are matched to them by orthology.
Only part of this genome's gene assignments is listed here.

## Reactions
- 3'-Phosphoadenylyl sulfate => Sulfite. Thioredoxin + 3'-Phosphoadenylyl sulfate <=> Thioredoxin disulfide + Sulfite + Adenosine 3',5'-bisphosphate (R02021, EC 1.8.4.8). Catalysed by phosphoadenosine phosphosulfate reductase: CWT12_08240.
- O-Acetyl-L-serine + Hydrogen sulfide => L-Cysteine. O-Acetyl-L-serine + Hydrogen sulfide <=> L-Cysteine + Acetate (R00897, EC 2.5.1.47). Catalysed by cysteine synthase: cysK (CWT12_03600).
- O-Succinyl-L-homoserine + Hydrogen sulfide => Succinate + L-Homocysteine. O-Succinyl-L-homoserine + Hydrogen sulfide <=> L-Homocysteine + Succinate (R01288, EC 2.5.1.48). Catalysed by cystathionine gamma-synthase: CWT12_01025.

## Other genes on the map
- CWT12_03070: ABC transporter substrate-binding protein [K15553]
- CWT12_03075: ABC transporter permease [K15554]
- CWT12_03080: ABC transporter ATP-binding protein [K15555; EC 7.6.2.14]

This pathway is Sulfur metabolism - Actinomyces sp. 432.
KEGG pathway actz00920
Class: Metabolism > Energy metabolism

Sulfur is an essential element for life and the metabolism of organic sulfur compounds plays an important role in the global sulfur cycle. Sulfur occurs in various oxidation states ranging from +6 in sulfate to -2 in sulfide (H2S). Sulfate reduction can occur in both an energy consuming assimilatory pathway and an energy producing dissimilatory pathway. The assimilatory pathway, which is found in a wide range of organisms, produces reduced sulfur compounds for the biosynthesis of S-containing amino acids and does not lead to direct excretion of sulfide. In the dissimilatory pathway, which is restricted to obligatory anaerobic bacterial and archaeal lineages, sulfate (or sulfur) is the terminal electron acceptor of the respiratory chain producing large quantities of inorganic sulfide. Both pathways start from the activation of sulfate by reaction with ATP to form adenylyl sulfate (APS). In the assimilatory pathway APS is converted to 3'-phosphoadenylyl sulfate (PAPS) and then reduced to sulfite, and sulfite is further reduced to sulfide by the assimilatory sulfite reductase. In the dissimilatory pathway APS is directly reduced to sulfite, and sulfite is further reduced to sulfide by the dissimilatory sulfite reductase. The capacity for oxidation of sulfur is quite widespread among bacteria and archaea, comprising phototrophs and chemolithoautotrophs. The SOX (sulfur-oxidation) system is a well-known sulfur oxidation pathway and is found in both photosynthetic and non-photosynthetic sulfur-oxidizing bacteria. Green sulfur bacteria and purple sulfur bacteria carry out anoxygenic photosynthesis with reduced sulfur compounds such as sulfide and elemental sulfur, as well as thiosulfate (in some species with the SOX system), as the electron donor for photoautotrophic growth. In some chemolithoautotrophic sulfur oxidizers (such as Thiobacillus denitrificans), it has been suggested that dissimilatory sulfur reduction enzymes operate in the reverse direction, forming a sulfur oxidation pathway from sulfite to APS and then to sulfate.

## Modules complete in this genome
- Cysteine biosynthesis, serine => cysteine (M00021)
